# One carbon pool by folate - Helicobacter pylori oki673
KEGG pathway hpyg00670
Organism: Helicobacter pylori oki673 (Prokaryotes > Bacteria > Campylobacterota > Helicobacter)
Genes are placed on KEGG's reference pathway by orthology. The organism may not use every step.
Only part of this genome's gene assignments is listed here.
Class: Metabolism > Metabolism of cofactors and vitamins

C1-unit interconversion, prokaryotes (module M00140, partly present):
1) Tetrahydrofolate <=> 5,10-Methylenetetrahydrofolate. 5,10-Methylenetetrahydrofolate + Glycine + H2O <=> Tetrahydrofolate + L-Serine (R00945, EC 2.1.2.1). Catalysed by glycine hydroxymethyltransferase: HPOKI673_01000.
2) 5,10-Methylenetetrahydrofolate <=> 5,10-Methenyltetrahydrofolate. 5,10-Methylenetetrahydrofolate + NADP+ <=> 5,10-Methenyltetrahydrofolate + NADPH (R01220, EC 1.5.1.5). Catalysed by methylenetetrahydrofolate dehydrogenase (NADP+) / methenyltetrahydrofolate cyclohydrolase: HPOKI673_02935.
3) 5,10-Methenyltetrahydrofolate <=> 10-Formyltetrahydrofolate. 5,10-Methenyltetrahydrofolate + H2O <=> 10-Formyltetrahydrofolate + H+ (R01655, EC 3.5.4.9). Catalysed by methylenetetrahydrofolate dehydrogenase (NADP+) / methenyltetrahydrofolate cyclohydrolase: HPOKI673_02935.
4) 10-Formyltetrahydrofolate <=> Tetrahydrofolate. Reaction R00943.

Further reactions:
L-Methionine => S-Adenosyl-L-methionine. Orthophosphate + Diphosphate + S-Adenosyl-L-methionine <=> ATP + L-Methionine + H2O (R00177, EC 2.5.1.6). Catalysed by S-adenosylmethionine synthetase: HPOKI673_01060.
5,10-Methylenetetrahydrofolate <=> Tetrahydrofolate. 5,10-Methylenetetrahydrofolate + dUMP + NADPH + H+ <=> Tetrahydrofolate + dTMP + NADP+ (R06613, EC 2.1.1.148). Catalysed by thymidylate synthase (FAD): HPOKI673_07665.
10-Formyltetrahydrofolate => Tetrahydrofolate. 10-Formyltetrahydrofolate + H2O <=> Formate + Tetrahydrofolate (R00944, EC 3.5.1.10). Catalysed by formyltetrahydrofolate deformylase: HPOKI673_07140.
